One subsystem of agita_genomic (mishakula-group/Dechloromonas_agitata_GSM), a genome-scale metabolic model of an organism or community that the file does not name: 21 reactions and 8 genes.

- 2-Oxoglutarate-c0 + L-Leucine-c0 ⇌ L-Glutamate-c0 + 4MOP-c0 in the cytosol. L-Leucine:2-oxoglutarate aminotransferase (EC 2.6.1.42), encoded by NZ_KI912532_1_1054905_1054018 or NZ_KI912532_1_3609769_3610662.
- 2-Oxoglutarate-c0 + L-Valine-c0 ⇌ L-Glutamate-c0 + 3-Methyl-2-oxobutanoate-c0 in the cytosol. L-Valine:2-oxoglutarate aminotransferase (EC 2.6.1.42), encoded by NZ_KI912532_1_1054905_1054018 or NZ_KI912532_1_3609769_3610662.
- 2-Oxoglutarate-c0 + L-Isoleucine-c0 ⇌ L-Glutamate-c0 + 3MOP-c0 in the cytosol. L-Isoleucine:2-oxoglutarate aminotransferase (EC 2.6.1.42), encoded by NZ_KI912532_1_1054905_1054018 or NZ_KI912532_1_3609769_3610662.
- (R)-2,3-Dihydroxy-3-methylbutanoate-c0 → H2O-c0 + 3-Methyl-2-oxobutanoate-c0 in the cytosol. (R)-2,3-Dihydroxy-3-methylbutanoate hydro-lyase (EC 4.2.1.9), encoded by NZ_KI912532_1_537018_535171.
- H+-c0 + 2 Pyruvate-c0 → CO2-c0 + ALCTT in the cytosol. pyruvate:pyruvate acetaldehydetransferase (decarboxylating) (EC 2.2.1.6, 4.1.3.18), encoded by (NZ_KI912532_1_2337669_2335999 or NZ_KI912532_1_3446286_3444598) and NZ_KI912532_1_3444569_3444081.
- ALCTT + TPP-c0 ⇌ Pyruvate-c0 + 2-Hydroxyethyl-ThPP-c0 in the cytosol. 2-Acetolactate pyruvate-lyase (carboxylating) (EC 2.2.1.6, 4.1.3.18), encoded by (NZ_KI912532_1_2337669_2335999 or NZ_KI912532_1_3446286_3444598) and NZ_KI912532_1_3444569_3444081.
- 2-Hydroxyethyl-ThPP-c0 + 2-Oxobutyrate-c0 ⇌ TPP-c0 + 2-Aceto-2-hydroxybutanoate in the cytosol. (S)-2-Aceto-2-hydroxybutanoate pyruvate-lyase (carboxylating) (EC 2.2.1.6, 4.1.3.18), encoded by (NZ_KI912532_1_2337669_2335999 or NZ_KI912532_1_3446286_3444598) and NZ_KI912532_1_3444569_3444081.
- 2-Aceto-2-hydroxybutanoate ⇌ (R)-3-Hydroxy-3-methyl-2-oxopentanoate-c0 in the cytosol. (S)-2-Aceto-2-hydroxybutanoate:NADP+ oxidoreductase (isomerizing) (EC 1.1.1.86, 1.1.1.89), encoded by NZ_KI912532_1_3444052_3443039.
- NADP-c0 + 2,3-Dihydroxy-3-methylvalerate ⇌ H+-c0 + NADPH-c0 + (R)-3-Hydroxy-3-methyl-2-oxopentanoate-c0 in the cytosol. (R)-2,3-Dihydroxy-3-methylpentanoate:NADP+ oxidoreductase (isomerizing) (EC 1.1.1.86, 1.1.1.89), encoded by NZ_KI912532_1_3444052_3443039.
- H+-c0 + Pyruvate-c0 + TPP-c0 → CO2-c0 + 2-Hydroxyethyl-ThPP-c0 in the cytosol. pyruvate:thiamin diphosphate acetaldehydetransferase (decarboxylating) (EC 1.2.4.1), encoded by NZ_KI912532_1_1383531_1382638 and (NZ_KI912532_1_2337669_2335999 or NZ_KI912532_1_3446286_3444598) and NZ_KI912532_1_3444569_3444081.
- TPP-c0 + (S)-2-Acetolactate-c0 ⇌ Pyruvate-c0 + 2-Hydroxyethyl-ThPP-c0 in the cytosol. (S)-2-Acetolactate pyruvate-lyase (carboxylating) (EC 2.2.1.6, 4.1.3.18), encoded by (NZ_KI912532_1_2337669_2335999 or NZ_KI912532_1_3446286_3444598) and NZ_KI912532_1_3444569_3444081.
- H+-c0 + Pyruvate-c0 + 2-Oxobutyrate-c0 → CO2-c0 + 2-Aceto-2-hydroxybutanoate in the cytosol. pyruvate:2-oxobutanoate acetaldehydetransferase (decarboxylating) (EC 2.2.1.6, 4.1.3.18), encoded by (NZ_KI912532_1_2337669_2335999 or NZ_KI912532_1_3446286_3444598) and NZ_KI912532_1_3444569_3444081.
- H+-c0 + NADPH-c0 + 2-Aceto-2-hydroxybutanoate ⇌ NADP-c0 + 2,3-Dihydroxy-3-methylvalerate in the cytosol. ketol-acid reductoisomerase (2-Acetolactate) (EC 1.1.1.86, 1.1.1.89), encoded by NZ_KI912532_1_3444052_3443039.
- 2,3-Dihydroxy-3-methylvalerate → H2O-c0 + 3MOP-c0 in the cytosol. (R)-2,3-Dihydroxy-3-methylpentanoate hydro-lyase (EC 4.2.1.9), encoded by NZ_KI912532_1_537018_535171.
- 2,3-Dihydroxy-3-methylvalerate → H2O-c0 + (R)-2-Oxo-3-methylpentanoate-c0 in the cytosol. dihydroxy-acid dehydratase (2,3-dihydroxy-3-methylpentanoate) (EC 4.2.1.9), encoded by NZ_KI912532_1_537018_535171.
- NADP-c0 + 2,3-Dihydroxy-isovalerate ⇌ H+-c0 + NADPH-c0 + 2-Oxo-3-hydroxyisovalerate-c0 in the cytosol. (R)-2,3-Dihydroxy-3-methylbutanoate:NADP+ oxidoreductase (isomerizing) (EC 1.1.1.86, 1.1.1.89), encoded by NZ_KI912532_1_3444052_3443039.
- (S)-2-Acetolactate-c0 ⇌ 2-Oxo-3-hydroxyisovalerate-c0 in the cytosol. (S)-2-Acetolactate methylmutase (EC 1.1.1.86, 1.1.1.89), encoded by NZ_KI912532_1_3444052_3443039.
- H+-c0 + ALCTT + NADPH-c0 → NADP-c0 + 2,3-Dihydroxy-isovalerate in the cytosol. 2,3-Dihydroxy-3-methylbutanoate:NADP+ oxidoreductase (isomerizing) (EC 1.1.1.86, 1.1.1.89), encoded by NZ_KI912532_1_3444052_3443039.
- 2,3-Dihydroxy-isovalerate → H2O-c0 + 3-Methyl-2-oxobutanoate-c0 in the cytosol. 2,3-Dihydroxy-3-methylbutanoate hydro-lyase (EC 4.2.1.9), encoded by NZ_KI912532_1_537018_535171.
- NADP-c0 + (R)-2,3-Dihydroxy-3-methylbutanoate-c0 ⇌ H+-c0 + NADPH-c0 + (S)-2-Acetolactate-c0 in the cytosol. (R)-2,3-Dihydroxy-3-methylbutanoate:NADP+ oxidoreductase (isomerizing) (EC 1.1.1.86, 1.1.1.89), encoded by NZ_KI912532_1_3444052_3443039.
- H+-c0 + 2 Pyruvate-c0 → CO2-c0 + (S)-2-Acetolactate-c0 in the cytosol. pyruvate:pyruvate acetaldehydetransferase (decarboxylating) (EC 2.2.1.6, 4.1.3.18), encoded by (NZ_KI912532_1_2337669_2335999 or NZ_KI912532_1_3446286_3444598) and NZ_KI912532_1_3444569_3444081.

Genes: NZ_KI912532_1_2337669_2335999, NZ_KI912532_1_3446286_3444598, NZ_KI912532_1_3444569_3444081, NZ_KI912532_1_1383531_1382638, NZ_KI912532_1_1054905_1054018, NZ_KI912532_1_3609769_3610662, NZ_KI912532_1_537018_535171, NZ_KI912532_1_3444052_3443039

Subsystem: L-valine biosynthesis